One subsystem of Lactobacillus brevis strain D7 (Tjmoutinho/Lactobacillus), a genome-scale metabolic model of Levilactobacillus brevis: 56 reactions and 36 genes.
The model file names no subsystems; reactions are grouped by the subsystem or pathway that their identifiers have in BiGG, VMH, KEGG or MetaCyc, so a group may be only a fragment of its pathway.

reaction | equation | compartment | EC | gene rule | PMID
ATP phosphohydrolase (protein-secreting) | H2O + ATP -> ADP + Phosphate + H+ | cytosol | 3.6.1.15, 3.6.1.3, 3.6.1.5 | 1580_._148_._peg_._2042 or 1580_._148_._peg_._516 | -
Adenosine 3',5'-phosphate 5'-nucleotidohydrolase | H2O + cAMP <-> AMP + H+ | cytosol | 3.1.4.17, 3.1.4.53 | 1580_._148_._peg_._2386 | -
guanosine-3',5'-bis(diphosphate) 3'-diphosphohydrolase | H2O + Guanosine 3',5'-bis(diphosphate) -> PPi + GDP | cytosol | 3.1.7.2 | 1580_._148_._peg_._1430 | -
ATP:AMP phosphotransferase | ATP + AMP + H+ <-> 2 ADP | cytosol | 2.7.4.3 | 1580_._148_._peg_._1950 | -
rxn04457 | 5-Hydroxy-2-oxo-4-ureido-2,5-dihydro-1H-imidazole-5-carboxylate -> CO2 + (R)-Allantoin | cytosol | - | - | -
Guanosine 3',5'-cyclic phosphate 5'-nucleotidohydrolase | H2O + cGMP <-> H+ + GMP | cytosol | 3.1.4.17, 3.1.4.35 | 1580_._148_._peg_._2386 | -
inosine-5'-phosphate:NADP+ oxidoreductase (aminating) | NADPH + 2 H+ + GMP -> NADP + NH3 + IMP | cytosol | 1.6.6.8, 1.7.1.7 | 1580_._148_._peg_._271 | -
IMP:L-aspartate ligase (GDP-forming) | GTP + L-Aspartate + IMP -> Phosphate + GDP + 2 H+ + Adenylosuccinate | cytosol | 6.3.4.4 | 1580_._148_._peg_._272 | -
N6-(1,2-dicarboxyethyl)AMP AMP-lyase (fumarate-forming) | Adenylosuccinate <-> AMP + Fumarate | cytosol | 4.3.2.2 | 1580_._148_._peg_._273 or 1580_._148_._peg_._273 | -
1-(5'-Phosphoribosyl)-5-amino-4-(N-succinocarboxamide)-imidazole AMP-lyase | SAICAR <-> H+ + Fumarate + AICAR | cytosol | 4.3.2.2 | 1580_._148_._peg_._273 or 1580_._148_._peg_._273 | -
Inosine 5'-monophosphate phosphohydrolase | H2O + IMP -> Phosphate + Inosine | cytosol | 3.1.3.5, 3.1.3.99 | 1580_._148_._peg_._57 | -
inosine:phosphate alpha-D-ribosyltransferase | Phosphate + Inosine <-> HYXN + Ribose 1-phosphate | cytosol | 2.4.2.1, 2.4.2.15 | 1580_._148_._peg_._1857 | -
IMP:diphosphate phospho-D-ribosyltransferase | PRPP + HYXN -> PPi + H+ + IMP | cytosol | 2.4.2.8 | 1580_._148_._peg_._634 | -
IMP:NAD+ oxidoreductase | H2O + NAD + IMP <-> NADH + H+ + XMP | cytosol | 1.1.1.205 | 1580_._148_._peg_._2377 | -
Xanthosine 5'-phosphate phosphohydrolase | H2O + XMP -> Phosphate + Xanthosine | cytosol | 3.1.3.5 | 1580_._148_._peg_._57 | -
Xanthosine ribohydrolase | H2O + Xanthosine <-> D-Ribose + XAN | cytosol | 3.2.2.1, 3.2.2.8 | 1580_._148_._peg_._2102 or 1580_._148_._peg_._2474 or 1580_._148_._peg_._471 | -
Adenosine ribohydrolase | H2O + Adenosine <-> D-Ribose + Adenine | cytosol | 3.2.2.1, 3.2.2.7, 3.2.2.8 | 1580_._148_._peg_._2102 or 1580_._148_._peg_._2474 or 1580_._148_._peg_._471 | -
Inosine ribohydrolase | H2O + Inosine <-> D-Ribose + HYXN | cytosol | 3.2.2.1, 3.2.2.2, 3.2.2.8 | 1580_._148_._peg_._2102 or 1580_._148_._peg_._2474 or 1580_._148_._peg_._471 | -
Guanosine ribohydrolase | H2O + Guanosine <-> D-Ribose + Guanine | cytosol | 3.2.2.1, 3.2.2.8 | 1580_._148_._peg_._2102 or 1580_._148_._peg_._2474 or 1580_._148_._peg_._471 | -
guanosine:phosphate alpha-D-ribosyltransferase | Phosphate + Guanosine <-> Guanine + Ribose 1-phosphate | cytosol | 2.4.2.1, 2.4.2.15 | 1580_._148_._peg_._1857 | -
GMP:diphosphate 5-phospho-alpha-D-ribosyltransferase | PRPP + Guanine -> PPi + H+ + GMP | cytosol | 2.4.2.22, 2.4.2.7, 2.4.2.8 | 1580_._148_._peg_._634 | -
Guanosine 5'-monophosphate phosphohydrolase | H2O + GMP -> Phosphate + Guanosine | cytosol | 3.1.3.5 | 1580_._148_._peg_._57 | -
ATP:GMP phosphotransferase | ATP + H+ + GMP <-> ADP + GDP | cytosol | 2.7.4.8 | 1580_._148_._peg_._1161 or 1580_._148_._peg_._1161 | -
Deoxyguanosine:orthophosphate ribosyltransferase | Phosphate + Deoxyguanosine <-> Guanine + deoxyribose-1-phosphate | cytosol | 2.4.2.1, 2.4.2.4 | 1580_._148_._peg_._1857 | -
Guanine aminohydrolase | H2O + H+ + Guanine <-> NH3 + XAN | cytosol | 3.5.4.3 | 1580_._148_._peg_._1085 or 1580_._148_._peg_._331 | -
XMP:pyrophosphate phosphoribosyltransferase | PRPP + XAN -> PPi + H+ + XMP | cytosol | 2.4.2.22, 2.4.2.8 | 1580_._148_._peg_._634 or 1580_._148_._peg_._1896 | -
Xanthosine-5'-phosphate:L-glutamine amido-ligase (AMP-forming) | H2O + ATP + L-Glutamine + XMP -> PPi + AMP + L-Glutamate + 3 H+ + GMP | cytosol | 6.3.5.2 | - | -
Xanthosine:orthophosphate ribosyltransferase | Phosphate + Xanthosine <-> XAN + Ribose 1-phosphate | cytosol | 2.4.2.-, 2.4.2.1 | 1580_._148_._peg_._1857 | -
Adenosine:phosphate alpha-D-ribosyltransferase | Phosphate + Adenosine <-> Adenine + Ribose 1-phosphate | cytosol | 2.4.2.1 | 1580_._148_._peg_._1857 | -
AMP:diphosphate phospho-D-ribosyltransferase | PRPP + Adenine -> PPi + AMP + H+ | cytosol | 2.4.2.7, 2.4.2.8 | 1580_._148_._peg_._1579 | -
Deoxyadenosine:orthophosphate ribosyltransferase | Phosphate + Deoxyadenosine <-> Adenine + deoxyribose-1-phosphate | cytosol | 2.4.2.1 | 1580_._148_._peg_._1857 | -
Deoxyinosine:orthophosphate ribosyltransferase | Phosphate + Deoxyinosine <-> HYXN + deoxyribose-1-phosphate | cytosol | 2.4.2.1, 2.4.2.4 | 1580_._148_._peg_._1857 | -
urate-3-ribonucleoside:phosphate D-ribosyltransferase | Phosphate + Urate-3-ribonucleoside <-> Urate + Ribose 1-phosphate | cytosol | 2.4.2.16 | 1580_._148_._peg_._1855 | -
ATP:GDP phosphotransferase | ATP + GDP <-> ADP + GTP | cytosol | 2.7.4.6 | 1580_._148_._peg_._1571 | -
Adenosine 5'-monophosphate phosphohydrolase | H2O + AMP -> Phosphate + Adenosine | cytosol | 3.1.3.5 | 1580_._148_._peg_._57 | -
ATP:adenosine 5'-phosphotransferase | ATP + Adenosine <-> ADP + AMP + H+ | cytosol | 2.7.1.20, 2.7.1.74 | 1580_._148_._peg_._1088 | -
Adenosine aminohydrolase | H2O + H+ + Adenosine -> NH3 + Inosine | cytosol | 3.5.4.4 | 1580_._148_._peg_._331 | -
ATP:IDP phosphotransferase | ATP + IDP <-> ADP + ITP | cytosol | 2.7.4.6 | 1580_._148_._peg_._1571 | -
ADPribose ribophosphohydrolase | H2O + ADPribose -> AMP + 2 H+ + ribose-5-phosphate | cytosol | 3.6.1.-, 3.6.1.13, 3.6.1.21 | 1580_._148_._peg_._1647 | -
Ureidoglycine aminohydrolase | H2O + Ureidoglycine <-> NH3 + Ureidoglycolate | cytosol | 3.5.3.-, 3.5.3.26 | 1580_._148_._peg_._2550 or 1580_._148_._peg_._2552 | -
2'-Deoxyadenosine 5'-diphosphate:oxidized-thioredoxin 2'-oxidoreductase | ADP + trdrd -> H2O + dADP + trdox | cytosol | 1.17.4.1 | 1580_._148_._peg_._138 and 1580_._148_._peg_._698 and 1580_._148_._peg_._699 | -
ATP:dAMP phosphotransferase | ATP + H+ + dAMP <-> ADP + dADP | cytosol | 2.7.4.11, 2.7.4.3 | 1580_._148_._peg_._1950 | -
ATP:dADP phosphotransferase | ATP + dADP <-> ADP + dATP | cytosol | 2.7.4.6 | 1580_._148_._peg_._1571 | -
ATP:GTP 3'-diphosphotransferase | ATP + GTP <-> AMP + 2 H+ + Guanosine 5'-triphosphate,3'-diphosphate | cytosol | 2.7.6.5 | 1580_._148_._peg_._1430 or (1580_._148_._peg_._1681 or 1580_._148_._peg_._411) | -
2',3'-Cyclic AMP 3'-nucleotidohydrolase | H2O + 2',3'-Cyclic AMP -> H+ + 3'-AMP | cytosol | 3.1.4.16 | 1580_._148_._peg_._2471 | -
2',3'-Cyclic GMP 3'-nucleotidohydrolase | H2O + 2',3'-Cyclic GMP -> H+ + Gp | cytosol | 3.1.4.16 | 1580_._148_._peg_._2471 | -
2'-Deoxyguanosine 5'-diphosphate:oxidized-thioredoxin 2'-oxidoreductase | GDP + trdrd -> H2O + dGDP + trdox | cytosol | 1.17.4.1 | 1580_._148_._peg_._138 and 1580_._148_._peg_._698 and 1580_._148_._peg_._699 | -
ATP:(d)GMP phosphotransferase | ATP + H+ + dGMP <-> ADP + dGDP | cytosol | 2.7.4.12, 2.7.4.8 | 1580_._148_._peg_._1161 or 1580_._148_._peg_._1161 | -
ATP:dGDP phosphotransferase | ATP + dGDP <-> ADP + dGTP | cytosol | 2.7.4.6 | 1580_._148_._peg_._1571 | -
ATP:carbamate phosphotransferase | ATP + CO2 + NH3 <-> ADP + 2 H+ + Carbamoylphosphate | cytosol | 2.7.2.2 | 1580_._148_._peg_._2339 or 1580_._148_._peg_._2551 | -
rxn03323 | H2O + 2 H+ + 5-Ureido-4-imidazole carboxylate <-> CO2 + NH3 + 5-Amino-4-imidazole carboxylate | cytosol | 3.5.3.- | 1580_._148_._peg_._2550 or 1580_._148_._peg_._2552 | -
2'-Deoxyguanosine 5'-monophosphate phosphohydrolase | H2O + dGMP -> Phosphate + Deoxyguanosine | cytosol | 3.1.3.5 | 1580_._148_._peg_._57 | -
ATP:deoxyguanosine 5'-phosphotransferase | ATP + Deoxyguanosine <-> ADP + H+ + dGMP | cytosol | 2.7.1.113 | ((1580_._148_._peg_._1800 or 1580_._148_._peg_._1985) and (1580_._148_._peg_._1800 or 1580_._148_._peg_._1985)) or (1580_._148_._peg_._1800 or 1580_._148_._peg_._1985) | -
ATP:deoxyadenosine 5'-phosphotransferase | ATP + Deoxyadenosine <-> ADP + H+ + dAMP | cytosol | 2.7.1.76 | (1580_._148_._peg_._1800 or 1580_._148_._peg_._1985) and (1580_._148_._peg_._1800 or 1580_._148_._peg_._1985) | -
2'-Deoxyadenosine 5'-monophosphate phosphohydrolase | H2O + dAMP -> Phosphate + Deoxyadenosine | cytosol | 3.1.3.5 | 1580_._148_._peg_._57 | -
Deoxyadenosine aminohydrolase | H2O + H+ + Deoxyadenosine -> NH3 + Deoxyinosine | cytosol | 3.5.4.4 | 1580_._148_._peg_._331 | -

Genes: 1580_._148_._peg_._634, 1580_._148_._peg_._2042, 1580_._148_._peg_._516, 1580_._148_._peg_._1857, 1580_._148_._peg_._273, 1580_._148_._peg_._2386, 1580_._148_._peg_._1430, 1580_._148_._peg_._271, 1580_._148_._peg_._1950, 1580_._148_._peg_._57, 1580_._148_._peg_._1800, 1580_._148_._peg_._1985, 1580_._148_._peg_._2102, 1580_._148_._peg_._2474, 1580_._148_._peg_._471, 1580_._148_._peg_._1579, 1580_._148_._peg_._1571, 1580_._148_._peg_._272, 1580_._148_._peg_._1161, 1580_._148_._peg_._1896, 1580_._148_._peg_._1647, 1580_._148_._peg_._2550, 1580_._148_._peg_._2552, 1580_._148_._peg_._1855, 1580_._148_._peg_._138, 1580_._148_._peg_._698, 1580_._148_._peg_._699, 1580_._148_._peg_._1681, 1580_._148_._peg_._411, 1580_._148_._peg_._2471, 1580_._148_._peg_._2377, 1580_._148_._peg_._1088, 1580_._148_._peg_._2339, 1580_._148_._peg_._2551, 1580_._148_._peg_._1085, 1580_._148_._peg_._331

Subsystem: Purine metabolism